E2M01 (sirno/niche_expansion_data): Glycerophospholipid metabolism (part 2 of 2)
Organism: an organism or community that the file does not name
202 reactions and 21 genes.
The model file names no subsystems; reactions are grouped by the subsystem or pathway that their identifiers have in BiGG, VMH, KEGG or MetaCyc, so a group may be only a fragment of its pathway.

- Sn-Glycero-3-phosphoethanolamine + H2O -> Ethanolamine + Glycerol 3-phosphate + H+ in the cytosol. Glycerophosphodiester phosphodiesterase (Glycerophosphoethanolamine) (EC 3.1.4.46), encoded by SEED_fig_6666666_289267_peg_2546 or SEED_fig_6666666_289267_peg_62.
- 2-Acyl-sn-glycero-3-phosphoethanolamine (n-C14:0) + H2O -> Sn-Glycero-3-phosphoethanolamine + H+ + Tetradecanoate (n-C14:0) in the cytosol. Lysophospholipase L2 (2-acylglycerophosphoethanolamine, n-C14:0), encoded by SEED_fig_6666666_289267_peg_1436.
- 2-Acyl-sn-glycero-3-phosphoethanolamine (n-C14:1) + H2O -> Sn-Glycero-3-phosphoethanolamine + H+ + Tetradecenoate (n-C14:1) in the cytosol. Lysophospholipase L2 (2-acylglycerophosphoethanolamine, n-C14:1), encoded by SEED_fig_6666666_289267_peg_1436.
- 2-Acyl-sn-glycero-3-phosphoethanolamine (n-C16:0) + H2O -> Sn-Glycero-3-phosphoethanolamine + H+ + Hexadecanoate (n-C16:0) in the cytosol. Lysophospholipase L2 (2-acylglycerophosphoethanolamine, n-C16:0) (EC 3.1.1.5), encoded by SEED_fig_6666666_289267_peg_1436.
- 2-Acyl-sn-glycero-3-phosphoethanolamine (n-C16:1) + H2O -> Sn-Glycero-3-phosphoethanolamine + H+ + Hexadecenoate (n-C16:1) in the cytosol. Lysophospholipase L2 (2-acylglycerophosphoethanolamine, n-C16:1), encoded by SEED_fig_6666666_289267_peg_1436.
- 2-Acyl-sn-glycero-3-phosphoethanolamine (n-C18:0) + H2O -> Sn-Glycero-3-phosphoethanolamine + H+ + Octadecanoate (n-C18:0) in the cytosol. Lysophospholipase L2 (2-acylglycerophosphoethanolamine, n-C18:0) (EC 3.1.1.5), encoded by SEED_fig_6666666_289267_peg_1436.
- 2-Acyl-sn-glycero-3-phosphoethanolamine (n-C18:1) + H2O -> Sn-Glycero-3-phosphoethanolamine + H+ + Octadecenoate (n-C18:1) in the cytosol. Lysophospholipase L2 (2-acylglycerophosphoethanolamine, n-C18:1), encoded by SEED_fig_6666666_289267_peg_1436.
- 2-Acyl-sn-glycero-3-phosphoglycerol (n-C12:0) + H2O -> Dodecanoate (n-C12:0) + Glycerophosphoglycerol + H+ in the cytosol. Lysophospholipase L2 (2-acylglycerophosphoglycerol, n-C12:0), encoded by SEED_fig_6666666_289267_peg_1436.
- Glycerophosphoglycerol + H2O -> Glycerol + Glycerol 3-phosphate + H+ in the cytosol. Glycerophosphodiester phosphodiesterase (Glycerophosphoglycerol) (EC 3.1.4.46), encoded by SEED_fig_6666666_289267_peg_2546 or SEED_fig_6666666_289267_peg_62.
- 2-Acyl-sn-glycero-3-phosphoglycerol (n-C14:0) + H2O -> Glycerophosphoglycerol + H+ + Tetradecanoate (n-C14:0) in the cytosol. Lysophospholipase L2 (2-acylglycerophosphoglycerol, n-C14:0), encoded by SEED_fig_6666666_289267_peg_1436.
- 2-Acyl-sn-glycero-3-phosphoglycerol (n-C14:1) + H2O -> Glycerophosphoglycerol + H+ + Tetradecenoate (n-C14:1) in the cytosol. Lysophospholipase L2 (2-acylglycerophosphoglycerol, n-C14:1), encoded by SEED_fig_6666666_289267_peg_1436.
- 2-Acyl-sn-glycero-3-phosphoglycerol (n-C16:0) + H2O -> Glycerophosphoglycerol + H+ + Hexadecanoate (n-C16:0) in the cytosol. Lysophospholipase L2 (2-acylglycerophosphoglycerol, n-C16:0), encoded by SEED_fig_6666666_289267_peg_1436.
- 2-Acyl-sn-glycero-3-phosphoglycerol (n-C16:1) + H2O -> Glycerophosphoglycerol + H+ + Hexadecenoate (n-C16:1) in the cytosol. Lysophospholipase L2 (2-acylglycerophosphoglycerol, n-C16:1), encoded by SEED_fig_6666666_289267_peg_1436.
- 2-Acyl-sn-glycero-3-phosphoglycerol (n-C18:0) + H2O -> Glycerophosphoglycerol + H+ + Octadecanoate (n-C18:0) in the cytosol. Lysophospholipase L2 (2-acylglycerophosphoglycerol, n-C18:0), encoded by SEED_fig_6666666_289267_peg_1436.
- 2-Acyl-sn-glycero-3-phosphoglycerol (n-C18:1) + H2O -> Glycerophosphoglycerol + H+ + Octadecenoate (n-C18:1) in the cytosol. Lysophospholipase L2 (2-acylglycerophosphoglycerol, n-C18:1), encoded by SEED_fig_6666666_289267_peg_1436.
- H2O + Phosphatidylglycerophosphate (didodecanoyl, n-C12:0) -> Phosphatidylglycerol (didodecanoyl, n-C12:0) + Phosphate in the periplasm. Phosphatidylglycerol phosphate phosphatase (periplasm, n-C14:0) (EC 3.1.3.27), encoded by SEED_fig_6666666_289267_peg_2681.
- 2 Phosphatidylglycerol (didodecanoyl, n-C12:0) <-> Cardiolipin (tetradodecanoyl, n-C12:0) + Glycerol in the periplasm. Cardiolipin synthase (periplasmic, n-C12:0), encoded by SEED_fig_6666666_289267_peg_1847.
- Cardiolipin (tetradodecanoyl, n-C12:0) + H2O -> H+ + 1,2-didodecanoyl-sn-glycerol 3-phosphate + Phosphatidylglycerol (didodecanoyl, n-C12:0) in the periplasm. Cardiolipin hydrolase (periplasm, n-C12:0), no gene assigned.
- H2O + 1,2-didodecanoyl-sn-glycerol 3-phosphate -> 2-dodecanoyl-sn-glycerol 3-phosphate + Dodecanoate (n-C12:0) in the periplasm. Phospholipase A1 (phosphatidate, n-C12:0) (periplasm) (EC 3.1.1.32), encoded by SEED_fig_6666666_289267_peg_625.
- H2O + 1,2-didodecanoyl-sn-glycerol 3-phosphate -> 1-dodecanoyl-sn-glycerol 3-phosphate + Dodecanoate (n-C12:0) + H+ in the periplasm. Phospholipase A2 (phosphatidate, n-C12:0) (periplasm) (EC 3.1.1.4), encoded by SEED_fig_6666666_289267_peg_625.
- 1-dodecanoyl-sn-glycerol 3-phosphate + H2O -> Dodecanoate (n-C12:0) + Glycerol 3-phosphate + H+ in the periplasm. Lysophospholipase L1 (2-acylglycerophosphotidate, n-C12:0) (periplasm) (EC 3.1.1.5), encoded by SEED_fig_6666666_289267_peg_281.
- H2O + Phosphatidylglycerol (didodecanoyl, n-C12:0) -> 2-Acyl-sn-glycero-3-phosphoglycerol (n-C12:0) + Dodecanoate (n-C12:0) + H+ in the periplasm. Phospholipase A1 (phosphatidylglycerol, n-C12:0) (periplasm), encoded by SEED_fig_6666666_289267_peg_625.
- H2O + Phosphatidylglycerol (didodecanoyl, n-C12:0) -> 1-Acyl-sn-glycero-3-phosphoglycerol (n-C12:0) + Dodecanoate (n-C12:0) + H+ in the periplasm. Phospholipase A2 (phosphatidylglycerol, n-C12:0) (periplasm), encoded by SEED_fig_6666666_289267_peg_625.
- 1-Acyl-sn-glycero-3-phosphoglycerol (n-C12:0) + H2O -> Dodecanoate (n-C12:0) + Glycerophosphoglycerol + H+ in the periplasm. Lysophospholipase L1 (2-acylglycerophosphoglycerol, n-C12:0) (periplasm), encoded by SEED_fig_6666666_289267_peg_281.
- Glycerophosphoglycerol + H2O -> Glycerol + Glycerol 3-phosphate + H+ in the periplasm. Glycerophosphodiester phosphodiesterase (Glycerophosphoglycerol) (EC 3.1.4.46), encoded by SEED_fig_6666666_289267_peg_2546.
- 2 Phosphatidylglycerol (ditetradecanoyl, n-C14:0) <-> Cardiolipin (tetratetradecanoyl, n-C14:0) + Glycerol in the periplasm. Cardiolipin synthase (periplasmic, n-C14:0), encoded by SEED_fig_6666666_289267_peg_1847.
- Cardiolipin (tetratetradecanoyl, n-C14:0) + H2O -> H+ + 1,2-ditetradecanoyl-sn-glycerol 3-phosphate + Phosphatidylglycerol (ditetradecanoyl, n-C14:0) in the periplasm. Cardiolipin hydrolase (periplasm, n-C14:0), no gene assigned.
- H2O + 1,2-ditetradecanoyl-sn-glycerol 3-phosphate -> 2-tetradecanoyl-sn-glycerol 3-phosphate + Tetradecanoate (n-C14:0) in the periplasm. Phospholipase A1 (phosphatidate, n-C14:0) (periplasm) (EC 3.1.1.32), encoded by SEED_fig_6666666_289267_peg_625.
- H2O + 1,2-ditetradecanoyl-sn-glycerol 3-phosphate -> 1-tetradecanoyl-sn-glycerol 3-phosphate + H+ + Tetradecanoate (n-C14:0) in the periplasm. Phospholipase A2 (phosphatidate, n-C14:0) (periplasm) (EC 3.1.1.4), encoded by SEED_fig_6666666_289267_peg_625.
- 1-tetradecanoyl-sn-glycerol 3-phosphate + H2O -> Glycerol 3-phosphate + H+ + Tetradecanoate (n-C14:0) in the periplasm. Lysophospholipase L1 (2-acylglycerophosphotidate, n-C14:0) (periplasm) (EC 3.1.1.5), encoded by SEED_fig_6666666_289267_peg_281.
- H2O + Phosphatidylglycerol (ditetradecanoyl, n-C14:0) -> 2-Acyl-sn-glycero-3-phosphoglycerol (n-C14:0) + H+ + Tetradecanoate (n-C14:0) in the periplasm. Phospholipase A1 (phosphatidylglycerol, n-C14:0) (periplasm), encoded by SEED_fig_6666666_289267_peg_625.
- H2O + Phosphatidylglycerol (ditetradecanoyl, n-C14:0) -> 1-Acyl-sn-glycero-3-phosphoglycerol (n-C14:0) + H+ + Tetradecanoate (n-C14:0) in the periplasm. Phospholipase A2 (phosphatidylglycerol, n-C14:0) (periplasm), encoded by SEED_fig_6666666_289267_peg_625.
- 1-Acyl-sn-glycero-3-phosphoglycerol (n-C14:0) + H2O -> Glycerophosphoglycerol + H+ + Tetradecanoate (n-C14:0) in the periplasm. Lysophospholipase L1 (2-acylglycerophosphoglycerol, n-C14:0) (periplasm), encoded by SEED_fig_6666666_289267_peg_281.
- 2 Phosphatidylglycerol (ditetradec-7-enoyl, n-C14:1) <-> Cardiolipin (tetratetradec-7-enoyl, n-C14:1) + Glycerol in the periplasm. Cardiolipin synthase (periplasmic, n-C14:1), encoded by SEED_fig_6666666_289267_peg_1847.
- Cardiolipin (tetratetradec-7-enoyl, n-C14:1) + H2O -> H+ + 1,2-ditetradec-7-enoyl-sn-glycerol 3-phosphate + Phosphatidylglycerol (ditetradec-7-enoyl, n-C14:1) in the periplasm. Cardiolipin hydrolase (periplasm, n-C14:1), no gene assigned.
- H2O + 1,2-ditetradec-7-enoyl-sn-glycerol 3-phosphate -> 2-tetradec-7-enoyl-sn-glycerol 3-phosphate + Tetradecenoate (n-C14:1) in the periplasm. Phospholipase A1 (phosphatidate, n-C14:1) (periplasm) (EC 3.1.1.32), encoded by SEED_fig_6666666_289267_peg_625.
- H2O + 1,2-ditetradec-7-enoyl-sn-glycerol 3-phosphate -> 1-tetradec-7-enoyl-sn-glycerol 3-phosphate + H+ + Tetradecenoate (n-C14:1) in the periplasm. Phospholipase A2 (phosphatidate, n-C14:1) (periplasm) (EC 3.1.1.4), encoded by SEED_fig_6666666_289267_peg_625.
- 1-tetradec-7-enoyl-sn-glycerol 3-phosphate + H2O -> Glycerol 3-phosphate + H+ + Tetradecenoate (n-C14:1) in the periplasm. Lysophospholipase L1 (2-acylglycerophosphotidate, n-C14:1) (periplasm) (EC 3.1.1.5), encoded by SEED_fig_6666666_289267_peg_281.
- H2O + Phosphatidylglycerol (ditetradec-7-enoyl, n-C14:1) -> 2-Acyl-sn-glycero-3-phosphoglycerol (n-C14:1) + H+ + Tetradecenoate (n-C14:1) in the periplasm. Phospholipase A1 (phosphatidylglycerol, n-C14:1) (periplasm), encoded by SEED_fig_6666666_289267_peg_625.
- H2O + Phosphatidylglycerol (ditetradec-7-enoyl, n-C14:1) -> 1-Acyl-sn-glycero-3-phosphoglycerol (n-C14:1) + H+ + Tetradecenoate (n-C14:1) in the periplasm. Phospholipase A2 (phosphatidylglycerol, n-C14:1) (periplasm), encoded by SEED_fig_6666666_289267_peg_625.
- 1-Acyl-sn-glycero-3-phosphoglycerol (n-C14:1) + H2O -> Glycerophosphoglycerol + H+ + Tetradecenoate (n-C14:1) in the periplasm. Lysophospholipase L1 (2-acylglycerophosphoglycerol, n-C14:1) (periplasm), encoded by SEED_fig_6666666_289267_peg_281.
- 2 Phosphatidylglycerol (dihexadecanoyl, n-C16:0) <-> Cardiolipin (tetrahexadecanoyl, n-C16:0) + Glycerol in the periplasm. Cardiolipin synthase (periplasmic, n-C16:0), encoded by SEED_fig_6666666_289267_peg_1847.
- Cardiolipin (tetrahexadecanoyl, n-C16:0) + H2O -> H+ + 1,2-dihexadecanoyl-sn-glycerol 3-phosphate + Phosphatidylglycerol (dihexadecanoyl, n-C16:0) in the periplasm. Cardiolipin hydrolase (periplasm, n-C16:0), no gene assigned.
- H2O + 1,2-dihexadecanoyl-sn-glycerol 3-phosphate -> 2-hexadecanoyl-sn-glycerol 3-phosphate + Hexadecanoate (n-C16:0) in the periplasm. Phospholipase A1 (phosphatidate, n-C16:0) (periplasm) (EC 3.1.1.32), encoded by SEED_fig_6666666_289267_peg_625.
- H2O + 1,2-dihexadecanoyl-sn-glycerol 3-phosphate -> 1-hexadecanoyl-sn-glycerol 3-phosphate + H+ + Hexadecanoate (n-C16:0) in the periplasm. Phospholipase A2 (phosphatidate, n-C16:0) (periplasm) (EC 3.1.1.4), encoded by SEED_fig_6666666_289267_peg_625.
- 1-hexadecanoyl-sn-glycerol 3-phosphate + H2O -> Glycerol 3-phosphate + H+ + Hexadecanoate (n-C16:0) in the periplasm. Lysophospholipase L1 (2-acylglycerophosphotidate, n-C16:0) (periplasm) (EC 3.1.1.5), encoded by SEED_fig_6666666_289267_peg_281.
- H2O + Phosphatidylglycerol (dihexadecanoyl, n-C16:0) -> 2-Acyl-sn-glycero-3-phosphoglycerol (n-C16:0) + H+ + Hexadecanoate (n-C16:0) in the periplasm. Phospholipase A1 (phosphatidylglycerol, n-C16:0) (periplasm), encoded by SEED_fig_6666666_289267_peg_625.
- H2O + Phosphatidylglycerol (dihexadecanoyl, n-C16:0) -> 1-Acyl-sn-glycero-3-phosphoglycerol (n-C16:0) + H+ + Hexadecanoate (n-C16:0) in the periplasm. Phospholipase A2 (phosphatidylglycerol, n-C16:0) (periplasm), encoded by SEED_fig_6666666_289267_peg_625.
- 1-Acyl-sn-glycero-3-phosphoglycerol (n-C16:0) + H2O -> Glycerophosphoglycerol + H+ + Hexadecanoate (n-C16:0) in the periplasm. Lysophospholipase L1 (2-acylglycerophosphoglycerol, n-C16:0) (periplasm), encoded by SEED_fig_6666666_289267_peg_281.
- 2 Phosphatidylglycerol (dihexadec-9-enoyl, n-C16:1) <-> Cardiolipin (tetrahexadec-9-enoyl, n-C16:1) + Glycerol in the periplasm. Cardiolipin synthase (periplasmic, n-C16:1), encoded by SEED_fig_6666666_289267_peg_1847.
- Cardiolipin (tetrahexadec-9-enoyl, n-C16:1) + H2O -> H+ + 1,2-dihexadec-9-enoyl-sn-glycerol 3-phosphate + Phosphatidylglycerol (dihexadec-9-enoyl, n-C16:1) in the periplasm. Cardiolipin hydrolase (periplasm, n-C16:1), no gene assigned.
- H2O + 1,2-dihexadec-9-enoyl-sn-glycerol 3-phosphate -> 2-hexadec-9-enoyl-sn-glycerol 3-phosphate + Hexadecenoate (n-C16:1) in the periplasm. Phospholipase A1 (phosphatidate, n-C16:1) (periplasm), encoded by SEED_fig_6666666_289267_peg_625.
- H2O + 1,2-dihexadec-9-enoyl-sn-glycerol 3-phosphate -> 1-hexadec-9-enoyl-sn-glycerol 3-phosphate + H+ + Hexadecenoate (n-C16:1) in the periplasm. Phospholipase A2 (phosphatidate, n-C16:1) (periplasm), encoded by SEED_fig_6666666_289267_peg_625.
- 1-hexadec-9-enoyl-sn-glycerol 3-phosphate + H2O -> Glycerol 3-phosphate + H+ + Hexadecenoate (n-C16:1) in the periplasm. Lysophospholipase L1 (2-acylglycerophosphotidate, n-C16:1) (periplasm), encoded by SEED_fig_6666666_289267_peg_281.
- H2O + Phosphatidylglycerol (dihexadec-9-enoyl, n-C16:1) -> 2-Acyl-sn-glycero-3-phosphoglycerol (n-C16:1) + H+ + Hexadecenoate (n-C16:1) in the periplasm. Phospholipase A1 (phosphatidylglycerol, n-C16:1) (periplasm), encoded by SEED_fig_6666666_289267_peg_625.
- H2O + Phosphatidylglycerol (dihexadec-9-enoyl, n-C16:1) -> 1-Acyl-sn-glycero-3-phosphoglycerol (n-C16:1) + H+ + Hexadecenoate (n-C16:1) in the periplasm. Phospholipase A2 (phosphatidylglycerol, n-C16:1) (periplasm), encoded by SEED_fig_6666666_289267_peg_625.
- 1-Acyl-sn-glycero-3-phosphoglycerol (n-C16:1) + H2O -> Glycerophosphoglycerol + H+ + Hexadecenoate (n-C16:1) in the periplasm. Lysophospholipase L1 (2-acylglycerophosphoglycerol, n-C16:1) (periplasm), encoded by SEED_fig_6666666_289267_peg_281.
- 2 Phosphatidylglycerol (dioctadecanoyl, n-C18:0) <-> Cardiolipin (tetraoctadecanoyl, n-C18:0) + Glycerol in the periplasm. Cardiolipin synthase (periplasmic, n-C18:0), encoded by SEED_fig_6666666_289267_peg_1847.
- Cardiolipin (tetraoctadecanoyl, n-C18:0) + H2O -> H+ + 1,2-dioctadecanoyl-sn-glycerol 3-phosphate + Phosphatidylglycerol (dioctadecanoyl, n-C18:0) in the periplasm. Cardiolipin hydrolase (periplasm, n-C18:0), no gene assigned.
- H2O + 1,2-dioctadecanoyl-sn-glycerol 3-phosphate -> 2-octadecanoyl-sn-glycerol 3-phosphate + Octadecanoate (n-C18:0) in the periplasm. Phospholipase A1 (phosphatidate, n-C18:0) (periplasm) (EC 3.1.1.32), encoded by SEED_fig_6666666_289267_peg_625.
- H2O + 1,2-dioctadecanoyl-sn-glycerol 3-phosphate -> 1-octadecanoyl-sn-glycerol 3-phosphate + H+ + Octadecanoate (n-C18:0) in the periplasm. Phospholipase A2 (phosphatidate, n-C18:0) (periplasm) (EC 3.1.1.4), encoded by SEED_fig_6666666_289267_peg_625.
- 1-octadecanoyl-sn-glycerol 3-phosphate + H2O -> Glycerol 3-phosphate + H+ + Octadecanoate (n-C18:0) in the periplasm. Lysophospholipase L1 (2-acylglycerophosphotidate, n-C18:0) (periplasm) (EC 3.1.1.5), encoded by SEED_fig_6666666_289267_peg_281.
- H2O + Phosphatidylglycerol (dioctadecanoyl, n-C18:0) -> 2-Acyl-sn-glycero-3-phosphoglycerol (n-C18:0) + H+ + Octadecanoate (n-C18:0) in the periplasm. Phospholipase A1 (phosphatidylglycerol, n-C18:0) (periplasm), encoded by SEED_fig_6666666_289267_peg_625.
- H2O + Phosphatidylglycerol (dioctadecanoyl, n-C18:0) -> 1-Acyl-sn-glycero-3-phosphoglycerol (n-C18:0) + H+ + Octadecanoate (n-C18:0) in the periplasm. Phospholipase A2 (phosphatidylglycerol, n-C18:0) (periplasm), encoded by SEED_fig_6666666_289267_peg_625.
- 1-Acyl-sn-glycero-3-phosphoglycerol (n-C18:0) + H2O -> Glycerophosphoglycerol + H+ + Octadecanoate (n-C18:0) in the periplasm. Lysophospholipase L1 (2-acylglycerophosphoglycerol, n-C18:0) (periplasm), encoded by SEED_fig_6666666_289267_peg_281.
- 2 Phosphatidylglycerol (dioctadec-11-enoyl, n-C18:1) <-> Cardiolipin (tetraoctadec-11-enoyl, n-C18:1) + Glycerol in the periplasm. Cardiolipin synthase (periplasmic, n-C18:1), encoded by SEED_fig_6666666_289267_peg_1847.
- Cardiolipin (tetraoctadec-11-enoyl, n-C18:1) + H2O -> H+ + 1,2-dioctadec-11-enoyl-sn-glycerol 3-phosphate + Phosphatidylglycerol (dioctadec-11-enoyl, n-C18:1) in the periplasm. Cardiolipin hydrolase (periplasm, n-C18:1), no gene assigned.
- H2O + 1,2-dioctadec-11-enoyl-sn-glycerol 3-phosphate -> 2-octadec-11-enoyl-sn-glycerol 3-phosphate + Octadecenoate (n-C18:1) in the periplasm. Phospholipase A1 (phosphatidate, n-C18:1) (periplasm), encoded by SEED_fig_6666666_289267_peg_625.
- H2O + 1,2-dioctadec-11-enoyl-sn-glycerol 3-phosphate -> 1-octadec-11-enoyl-sn-glycerol 3-phosphate + H+ + Octadecenoate (n-C18:1) in the periplasm. Phospholipase A2 (phosphatidate, n-C18:1) (periplasm), encoded by SEED_fig_6666666_289267_peg_625.
- 1-octadec-11-enoyl-sn-glycerol 3-phosphate + H2O -> Glycerol 3-phosphate + H+ + Octadecenoate (n-C18:1) in the periplasm. Lysophospholipase L1 (2-acylglycerophosphotidate, n-C18:1) (periplasm), encoded by SEED_fig_6666666_289267_peg_281.
- H2O + Phosphatidylglycerol (dioctadec-11-enoyl, n-C18:1) -> 2-Acyl-sn-glycero-3-phosphoglycerol (n-C18:1) + H+ + Octadecenoate (n-C18:1) in the periplasm. Phospholipase A1 (phosphatidylglycerol, n-C18:1) (periplasm), encoded by SEED_fig_6666666_289267_peg_625.
- H2O + Phosphatidylglycerol (dioctadec-11-enoyl, n-C18:1) -> 1-Acyl-sn-glycero-3-phosphoglycerol (n-C18:1) + H+ + Octadecenoate (n-C18:1) in the periplasm. Phospholipase A2 (phosphatidylglycerol, n-C18:1) (periplasm), encoded by SEED_fig_6666666_289267_peg_625.
- 1-Acyl-sn-glycero-3-phosphoglycerol (n-C18:1) + H2O -> Glycerophosphoglycerol + H+ + Octadecenoate (n-C18:1) in the periplasm. Lysophospholipase L1 (2-acylglycerophosphoglycerol, n-C18:1) (periplasm), encoded by SEED_fig_6666666_289267_peg_281.
- H2O + Phosphatidylglycerophosphate (ditetradecanoyl, n-C14:0) -> Phosphatidylglycerol (ditetradecanoyl, n-C14:0) + Phosphate in the periplasm. Phosphatidylglycerol phosphate phosphatase (periplasm, n-C14:0), encoded by SEED_fig_6666666_289267_peg_2681.
- H2O + Phosphatidylglycerophosphate (ditetradec-7-enoyl, n-C14:1) -> Phosphatidylglycerol (ditetradec-7-enoyl, n-C14:1) + Phosphate in the periplasm. Phosphatidylglycerol phosphate phosphatase (periplasm, n-C14:1), encoded by SEED_fig_6666666_289267_peg_2681.
- H2O + Phosphatidylglycerophosphate (dihexadecanoyl, n-C16:0) -> Phosphatidylglycerol (dihexadecanoyl, n-C16:0) + Phosphate in the periplasm. Phosphatidylglycerol phosphate phosphatase (periplasm, n-C16:0) (EC 3.1.3.27), encoded by SEED_fig_6666666_289267_peg_2681.
- H2O + Phosphatidylglycerophosphate (dihexadec-9-enoyl, n-C16:1) -> Phosphatidylglycerol (dihexadec-9-enoyl, n-C16:1) + Phosphate in the periplasm. Phosphatidylglycerol phosphate phosphatase (periplasm, n-C16:1) (EC 3.1.3.27), encoded by SEED_fig_6666666_289267_peg_2681.
- H2O + Phosphatidylglycerophosphate (dioctadecanoyl, n-C18:0) -> Phosphatidylglycerol (dioctadecanoyl, n-C18:0) + Phosphate in the periplasm. Phosphatidylglycerol phosphate phosphatase (periplasm, n-C18:0) (EC 3.1.3.27), encoded by SEED_fig_6666666_289267_peg_2681.
- H2O + Phosphatidylglycerophosphate (dioctadec-11-enoyl, n-C18:1) -> Phosphatidylglycerol (dioctadec-11-enoyl, n-C18:1) + Phosphate in the periplasm. Phosphatidylglycerol phosphate phosphatase (periplasm, n-C18:1) (EC 3.1.3.27), encoded by SEED_fig_6666666_289267_peg_2681.
- H2O + Phosphatidylethanolamine (didodecanoyl, n-C12:0) -> 2-Acyl-sn-glycero-3-phosphoethanolamine (n-C12:0) + Dodecanoate (n-C12:0) + H+ in the periplasm. Phospholipase A1 (phosphatidylethanolamine, n-C12:0) (periplasm), encoded by SEED_fig_6666666_289267_peg_625.
- H2O + Phosphatidylethanolamine (ditetradecanoyl, n-C14:0) -> 2-Acyl-sn-glycero-3-phosphoethanolamine (n-C14:0) + H+ + Tetradecanoate (n-C14:0) in the periplasm. Phospholipase A1 (phosphatidylethanolamine, n-C14:0) (periplasm), encoded by SEED_fig_6666666_289267_peg_625.
- H2O + Phosphatidylethanolamine (ditetradec-7-enoyl, n-C14:1) -> 2-Acyl-sn-glycero-3-phosphoethanolamine (n-C14:1) + H+ + Tetradecenoate (n-C14:1) in the periplasm. Phospholipase A1 (phosphatidylethanolamine, n-C14:1) (periplasm), encoded by SEED_fig_6666666_289267_peg_625.
- H2O + Phosphatidylethanolamine (dihexadecanoyl, n-C16:0) -> 2-Acyl-sn-glycero-3-phosphoethanolamine (n-C16:0) + H+ + Hexadecanoate (n-C16:0) in the periplasm. Phospholipase A1 (phosphatidylethanolamine, n-C16:0) (periplasm) (EC 3.1.1.32), encoded by SEED_fig_6666666_289267_peg_625.
- H2O + Phosphatidylethanolamine (dihexadec-9enoyl, n-C16:1) -> 2-Acyl-sn-glycero-3-phosphoethanolamine (n-C16:1) + H+ + Hexadecenoate (n-C16:1) in the periplasm. Phospholipase A1 (phosphatidylethanolamine, n-C16:1) (periplasm), encoded by SEED_fig_6666666_289267_peg_625.
- H2O + Phosphatidylethanolamine (dioctadecanoyl, n-C18:0) -> 2-Acyl-sn-glycero-3-phosphoethanolamine (n-C18:0) + H+ + Octadecanoate (n-C18:0) in the periplasm. Phospholipase A1 (phosphatidylethanolamine, n-C18:0) (periplasm) (EC 3.1.1.32), encoded by SEED_fig_6666666_289267_peg_625.
- H2O + Phosphatidylethanolamine (dioctadec-11-enoyl, n-C18:1) -> 2-Acyl-sn-glycero-3-phosphoethanolamine (n-C18:1) + H+ + Octadecenoate (n-C18:1) in the periplasm. Phospholipase A1 (phosphatidylethanolamine, n-C18:1) (periplasm), encoded by SEED_fig_6666666_289267_peg_625.
- H2O + Phosphatidylethanolamine (didodecanoyl, n-C12:0) -> 1-Acyl-sn-glycero-3-phosphoethanolamine (n-C12:0) + Dodecanoate (n-C12:0) + H+ in the periplasm. Phospholipase A2 (phosphatidylethanolamine, n-C12:0) (periplasm), encoded by SEED_fig_6666666_289267_peg_625.
- 1-Acyl-sn-glycero-3-phosphoethanolamine (n-C12:0) + H2O -> Dodecanoate (n-C12:0) + Sn-Glycero-3-phosphoethanolamine + H+ in the periplasm. Lysophospholipase L1 (2-acylglycerophosphoethanolamine, n-C12:0) (periplasm), encoded by SEED_fig_6666666_289267_peg_281.
- Sn-Glycero-3-phosphoethanolamine + H2O -> Ethanolamine + Glycerol 3-phosphate + H+ in the periplasm. Glycerophosphodiester phosphodiesterase (Glycerophosphoethanolamine) (EC 3.1.4.46), encoded by SEED_fig_6666666_289267_peg_2546.
- H2O + Phosphatidylethanolamine (ditetradecanoyl, n-C14:0) -> 1-Acyl-sn-glycero-3-phosphoethanolamine (n-C14:0) + H+ + Tetradecanoate (n-C14:0) in the periplasm. Phospholipase A2 (phosphatidylethanolamine, n-C14:0) (periplasm), encoded by SEED_fig_6666666_289267_peg_625.
- 1-Acyl-sn-glycero-3-phosphoethanolamine (n-C14:0) + H2O -> Sn-Glycero-3-phosphoethanolamine + H+ + Tetradecanoate (n-C14:0) in the periplasm. Lysophospholipase L1 (2-acylglycerophosphoethanolamine, n-C14:0) (periplasm), encoded by SEED_fig_6666666_289267_peg_281.
- H2O + Phosphatidylethanolamine (ditetradec-7-enoyl, n-C14:1) -> 1-Acyl-sn-glycero-3-phosphoethanolamine (n-C14:1) + H+ + Tetradecenoate (n-C14:1) in the periplasm. Phospholipase A2 (phosphatidylethanolamine, n-C14:1) (periplasm), encoded by SEED_fig_6666666_289267_peg_625.
- 1-Acyl-sn-glycero-3-phosphoethanolamine (n-C14:1) + H2O -> Sn-Glycero-3-phosphoethanolamine + H+ + Tetradecenoate (n-C14:1) in the periplasm. Lysophospholipase L1 (2-acylglycerophosphoethanolamine, n-C14:1) (periplasm), encoded by SEED_fig_6666666_289267_peg_281.
- H2O + Phosphatidylethanolamine (dihexadecanoyl, n-C16:0) -> 1-Acyl-sn-glycero-3-phosphoethanolamine (n-C16:0) + H+ + Hexadecanoate (n-C16:0) in the periplasm. Phospholipase A2 (phosphatidylethanolamine, n-C16:0) (periplasm), encoded by SEED_fig_6666666_289267_peg_625.
- 1-Acyl-sn-glycero-3-phosphoethanolamine (n-C16:0) + H2O -> Sn-Glycero-3-phosphoethanolamine + H+ + Hexadecanoate (n-C16:0) in the periplasm. Lysophospholipase L1 (2-acylglycerophosphoethanolamine, n-C16:0) (periplasm), encoded by SEED_fig_6666666_289267_peg_281.
- H2O + Phosphatidylethanolamine (dihexadec-9enoyl, n-C16:1) -> 1-Acyl-sn-glycero-3-phosphoethanolamine (n-C16:1) + H+ + Hexadecenoate (n-C16:1) in the periplasm. Phospholipase A2 (phosphatidylethanolamine, n-C16:1) (periplasm), encoded by SEED_fig_6666666_289267_peg_625.
- 1-Acyl-sn-glycero-3-phosphoethanolamine (n-C16:1) + H2O -> Sn-Glycero-3-phosphoethanolamine + H+ + Hexadecenoate (n-C16:1) in the periplasm. Lysophospholipase L1 (2-acylglycerophosphoethanolamine, n-C16:1) (periplasm), encoded by SEED_fig_6666666_289267_peg_281.
- H2O + Phosphatidylethanolamine (dioctadecanoyl, n-C18:0) -> 1-Acyl-sn-glycero-3-phosphoethanolamine (n-C18:0) + H+ + Octadecanoate (n-C18:0) in the periplasm. Phospholipase A2 (phosphatidylethanolamine, n-C18:0) (periplasm), encoded by SEED_fig_6666666_289267_peg_625.
- 1-Acyl-sn-glycero-3-phosphoethanolamine (n-C18:0) + H2O -> Sn-Glycero-3-phosphoethanolamine + H+ + Octadecanoate (n-C18:0) in the periplasm. Lysophospholipase L1 (2-acylglycerophosphoethanolamine, n-C18:0) (periplasm), encoded by SEED_fig_6666666_289267_peg_281.
- H2O + Phosphatidylethanolamine (dioctadec-11-enoyl, n-C18:1) -> 1-Acyl-sn-glycero-3-phosphoethanolamine (n-C18:1) + H+ + Octadecenoate (n-C18:1) in the periplasm. Phospholipase A2 (phosphatidylethanolamine, n-C18:1) (periplasm), encoded by SEED_fig_6666666_289267_peg_625.
- 1-Acyl-sn-glycero-3-phosphoethanolamine (n-C18:1) + H2O -> Sn-Glycero-3-phosphoethanolamine + H+ + Octadecenoate (n-C18:1) in the periplasm. Lysophospholipase L1 (2-acylglycerophosphoethanolamine, n-C18:1) (periplasm), encoded by SEED_fig_6666666_289267_peg_281.